Cardiolipin Biosynthesis CL(i-15:0/a-17:0/i-18:0/18:2(9Z,11Z)) (PW578578)

Organism: Bos taurus
Category: Metabolic
Propagated by homology from PW374907

Description
Cardiolipin (CL) is an important component of the inner mitochondrial membrane where it constitutes about 20% of the total lipid composition. It is essential for the optimal function of numerous enzymes that are involved in mitochondrial energy metabolism (Wikipedia). Cardiolipin biosynthesis occurs mainly in the mitochondria, but there also exists an alternative synthesis route for CDP-diacylglycerol that takes place in the endoplasmic reticulum. This second route may supplement this pathway. All membrane-localized enzymes are coloured dark green in the image. First, dihydroxyacetone phosphate (or glycerone phosphate) from glycolysis is used by the cytosolic enzyme glycerol-3-phosphate dehydrogenase [NAD(+)] to synthesize sn-glycerol 3-phosphate. Second, the mitochondrial outer membrane enzyme glycerol-3-phosphate acyltransferase esterifies an acyl-group to the sn-1 position of sn-glycerol 3-phosphate to form 1-acyl-sn-glycerol 3-phosphate (lysophosphatidic acid or LPA). Third, the enzyme 1-acyl-sn-glycerol-3-phosphate acyltransferase converts LPA into phosphatidic acid (PA or 1,2-diacyl-sn-glycerol 3-phosphate) by esterifying an acyl-group to the sn-2 position of the glycerol backbone. PA is then transferred to the inner mitochondrial membrane to continue cardiolipin synthesis. Fourth, magnesium-dependent phosphatidate cytidylyltransferase catalyzes the conversion of PA into CDP-diacylglycerol. Fifth, CDP-diacylglycerol--glycerol-3-phosphate 3-phosphatidyltransferase synthesizes phosphatidylglycerophosphate (PGP). Sixth, phosphatidylglycerophosphatase and protein-tyrosine phosphatase dephosphorylates PGP to form phosphatidylglycerol (PG). Last, cardiolipin synthase catalyzes the synthesis of cardiolipin by transferring a phosphatidyl group from a second CDP-diacylglycerol to PG. It requires a divalent metal cation cofactor.

Reactions among these elements
1. Dihydroxyacetone phosphate + NADH => Glycerol 3-phosphate + NAD; catalyst: Glycerol-3-phosphate dehydrogenase [NAD(+)], cytoplasmic (GPD1)
2. Isopentadecanoyl-CoA + Glycerol 3-phosphate => Coenzyme A + LysoPA(i-15:0/0:0); catalyst: Glycerol-3-phosphate acyltransferase

Proteins
Glycerol-3-phosphate dehydrogenase [NAD(+)], cytoplasmic (GPD1, Q5EA88); Glycerol-3-phosphate dehydrogenase [NAD(+)], cytoplasmic (GPD1, Q2HJE6); Phosphatidate cytidylyltransferase 2 (CDS2, A0JNC1); CDP-diacylglycerol--glycerol-3-phosphate 3-phosphatidyltransferase, mitochondrial (PGS1, Q2KJ28); Glycerol-3-phosphate acyltransferase; 1-Acyl-sn-glycerol-3-phosphate acyltransferase epsilon; Phosphatidylglycerophosphatase and protein-tyrosine phosphatase 1; Cardiolipin synthase

Genes in the diagram
GPAM, AGPAT4, PTPMT1, CRLS1

Metabolites
Anteisoheptadecanoyl-CoA; CDP-DG(i-15:0/a-17:0); CDP-DG(i-18:0/18:2(9Z,11Z)); Coenzyme A; Cytidine monophosphate; Cytidine triphosphate; Dihydroxyacetone phosphate; Glycerol 3-phosphate; Hydrogen Ion; Isopentadecanoyl-CoA; LysoPA(i-15:0/0:0); NAD; NADH; PG(16:0/16:0); Phosphate; Pyrophosphate; Water